UMP biosynthesis II in an organism or community that the file does not name
Subsystem of BF (cumbof/muODE), a genome-scale metabolic model of an organism or community that the file does not name. It holds 11 reactions and 8 genes.

- H2O + 2 ATP + H2CO3 + L-Glutamine -> 2 H+ + 2 ADP + Phosphate + Carbamoylphosphate + L-Glutamate in the cytosol. hydrogen-carbonate:L-glutamine amido-ligase (ADP-forming, carbamate-phosphorylating) (EC 6.3.5.5), encoded by (CR626927_1_2590 or CR626927_1_3742) and CR626927_1_2591. KEGG R00575; MetaNetX MNXR96485.
- Carbamoylphosphate + L-Aspartate <-> H+ + Phosphate + N-Carbamoyl-L-aspartate in the cytosol. Carbamoyl-phosphate:L-aspartate carbamoyltransferase (EC 2.1.3.2), encoded by CR626927_1_2172. KEGG R01397; MetaNetX MNXR96080.
- H2O + S-Dihydroorotate <-> H+ + N-Carbamoyl-L-aspartate in the cytosol. (S)-Dihydroorotate amidohydrolase (EC 3.5.2.3), no gene assigned. KEGG R01993; MetaNetX MNXR97428.
- 2 ATP + H2CO3 + NH3 -> 2 H+ + 2 ADP + Phosphate + Carbamoylphosphate in the cytosol. rxn07456 (EC 6.3.5.5), encoded by (CR626927_1_2590 or CR626927_1_3742) and CR626927_1_2591. KEGG R07641; MetaNetX MNXR96486.
- S-Dihydroorotate + Ubiquinone-8 -> Orotate + Ubiquinol-8 in the cytosol. (S)-dihydroorotate:quinone oxidoreductase (EC 1.3.98.1), encoded by CR626927_1_2126.
- PRPP + Orotate -> H+ + PPi + Orotidylic acid in the cytosol. Orotidine-5'-phosphate:diphosphate phospho-alpha-D-ribosyl-transferase (EC 2.4.2.10), encoded by CR626927_1_433. KEGG R01870; MetaNetX MNXR102231.
- H+ + Orotidylic acid -> CO2 + UMP in the cytosol. orotidine-5'-phosphate carboxy-lyase (UMP-forming) (EC 4.1.1.23), encoded by CR626927_1_792. KEGG R00965; MetaNetX MNXR102190.
- S-Dihydroorotate + Menaquinone 8 -> Orotate + Menaquinol 8 in the cytosol. dihydroorotic acid (menaquinone-8) (EC 1.3.98.1), encoded by CR626927_1_2412.
- PRPP + 5-FU -> PPi + 5-Fluorouridine monophosphate in the cytosol. 5-fluorouridine monophosphate:diphosphate phospho-alpha-D-ribosyl-transferase (EC 2.4.2.10), encoded by CR626927_1_433. KEGG R08231; MetaNetX MNXR95071.
- Fumarate + S-Dihydroorotate -> Succinate + Orotate in the cytosol. Fumarate dependent DHORD (EC 1.3.98.1), encoded by CR626927_1_2412. KEGG R01867; MetaNetX MNXR97425.
- O2 + S-Dihydroorotate -> H2O2 + Orotate in the cytosol. Dihydroorotate dehydrogenase (EC 1.3.98.1), encoded by CR626927_1_2412.

Genes: CR626927_1_2590, CR626927_1_3742, CR626927_1_2591, CR626927_1_792, CR626927_1_2172, CR626927_1_433, CR626927_1_2126, CR626927_1_2412